One subsystem of iCN718 strain model 470.1288, a genome-scale metabolic model of Acinetobacter baumannii strain 470.1288: 7 reactions and 8 genes.

reaction | equation | compartment | EC | gene rule | PMID
Selenocystathionine L-homocysteine-lyase (deaminating), cytosol | H2O + Selenocystathionine => H+ + Ammonium + Pyruvate + Selenohomocysteine | cytosol | 4.4.1.8 | ABAYE0405 | -
Se-Adenosylselenohomocysteine hydrolase | H2O + Se-Adenosylselenohomocysteine <=> Adenosine + H+ + Selenohomocysteine | cytosol | 3.3.1.1 | ABAYE1142 | -
Se-Adenosylselenohomocysteine hydrolase | H2O + Se-Adenosylselenohomocysteine => Adenosine + Selenohomocysteine | cytosol | 3.3.1.1 | - | -
Selenomethionine adenosyltransferase | ATP C10H12N5O13P3 + H2O + Selenomethionine => Phosphate + Diphosphate + Se-Adenosylselenomethionine | cytosol | 2.5.1.6 | ABAYE2118 | -
Selenate adenylyltransferase | ATP C10H12N5O13P3 + H+ + Selenate <=> Adenylylselenate + Diphosphate | cytosol | 2.7.7.4 | ABAYE2790 and ABAYE2791 | -
O3-Acetyl-L-serine acetate-lyase (adding hydrogen sulfide), cytosol | O-Acetyl-L-serine + Selenide => Acetate + 2 H+ + Selenocysteine | cytosol | 2.5.1.47 | ABAYE3184 or ABAYE3696 | -
Selenocysteine lyase (nadph) | NADPH + Selenocysteine <=> L-Alanine + NADP+ + Selenide | cytosol | - | ABAYE2250 | -

Genes: ABAYE0405, ABAYE2118, ABAYE3184, ABAYE3696, ABAYE2790, ABAYE2791, ABAYE1142, ABAYE2250

Subsystem: Selenoamino acid metabolism